Lactobacillus parabuchneri strain FAM21731 (Tjmoutinho/Lactobacillus): Alanine, aspartate and glutamate metabolism
Organism: Lentilactobacillus parabuchneri
13 reactions and 17 genes.
The model file names no subsystems; reactions are grouped by the subsystem or pathway that their identifiers have in BiGG, VMH, KEGG or MetaCyc, so a group may be only a fragment of its pathway.

1. Succinate-semialdehyde:NADP+ oxidoreductase, EC 1.2.1.16, 1.2.1.79
   H2O + NADP + 4-Oxobutanoate => NADPH + Succinate + 2 H+  (cytosol)
   Genes: 152331_._16_._peg_._572

2. N-Acetyl-L-aspartate amidohydrolase, EC 3.5.1.15
   H2O + N-Acetyl-L-aspartate <=> Acetate + L-Aspartate  (cytosol)
   Genes: 152331_._16_._peg_._2025

3. L-aspartate:L-glutamine amido-ligase (AMP-forming), EC 6.3.5.4
   H2O + ATP + L-Aspartate + L-Glutamine => PPi + AMP + L-Glutamate + 2 H+ + L-Asparagine  (cytosol)
   Genes: 152331_._16_._peg_._2149

4. L-Glutamate:ammonia ligase (ADP-forming), EC 6.3.1.2
   ATP + NH3 + L-Glutamate => ADP + Phosphate + L-Glutamine + H+  (cytosol)
   Genes: 152331_._16_._peg_._2220

5. L-Glutamate:NADP+ oxidoreductase (transaminating), EC 1.4.1.13
   NADP + 2 L-Glutamate <=> NADPH + 2-Oxoglutarate + L-Glutamine + H+  (cytosol)
   Genes: 152331_._16_._peg_._789 and 152331_._16_._peg_._790

6. L-Glutamate:NADP+ oxidoreductase (deaminating), EC 1.4.1.3, 1.4.1.4
   H2O + NADP + L-Glutamate <=> NADPH + NH3 + 2-Oxoglutarate + H+  (cytosol)
   Genes: 152331_._16_._peg_._759

7. L-Aspartate:2-oxoglutarate aminotransferase, EC 2.6.1.1
   2-Oxoglutarate + L-Aspartate <=> L-Glutamate + Oxaloacetate  (cytosol)
   Genes: 152331_._16_._peg_._1374 or 152331_._16_._peg_._2310 or 152331_._16_._peg_._266 or 152331_._16_._peg_._600 or 152331_._16_._peg_._763

8. L-Asparagine amidohydrolase, EC 3.5.1.1, 3.5.1.38
   H2O + L-Asparagine => NH3 + L-Aspartate  (cytosol)
   Genes: 152331_._16_._peg_._1390

9. L-Citrulline:L-aspartate ligase (AMP-forming), EC 6.3.4.5
   ATP + L-Aspartate + Citrulline <=> PPi + AMP + 2 H+ + L-Argininosuccinate  (cytosol)
   Genes: 152331_._16_._peg_._137

10. 2-(Nomega-L-arginino)succinate arginine-lyase (fumarate-forming), EC 4.3.2.1
   L-Argininosuccinate <=> L-Arginine + Fumarate  (cytosol)
   Genes: 152331_._16_._peg_._136

11. L-Aspartate ammonia-lyase, EC 3.5.1.38, 4.3.1.1
   L-Aspartate <=> NH3 + Fumarate  (cytosol)
   Genes: 152331_._16_._peg_._91

12. Succinate-semialdehyde:NAD+ oxidoreductase, EC 1.2.1.16, 1.2.1.24
   H2O + NAD + 4-Oxobutanoate => NADH + Succinate + 2 H+  (cytosol)
   Genes: 152331_._16_._peg_._572

13. Carbon-dioxide:ammonia ligase (ADP-forming,carbamate-phosphorylating), EC 6.3.4.16, 6.3.4.16-
   H2O + 2 ATP + CO2 + NH3 <=> 2 ADP + Phosphate + 3 H+ + Carbamoylphosphate  (cytosol)
   Genes: 152331_._16_._peg_._1786